KBase model GCF_000970305.1: Glyoxylate and dicarboxylate metabolism
Organism: Methanosarcina barkeri 3
4 reactions and 6 genes.
The model file names no subsystems; reactions are grouped by the subsystem or pathway that their identifiers have in BiGG, VMH, KEGG or MetaCyc, so a group may be only a fragment of its pathway.

1. (R,R)-tartrate hydro-lyase (oxaloacetate-forming) (rxn00245_c0), EC 4.2.1.32
   Tartrate -> H2O + Oxaloacetate  (cytosol)
   Genes: MSBR3_RS05220 or MSBR3_RS05225

2. aldehyde dehydrogenase (glyoxylate, NAD) (rxn05734_c0)
   H2O + NAD + Glyoxalate <-> NADH + 2 H+ + Oxalate  (cytosol)
   Genes: MSBR3_RS06095

3. hydrogen-peroxide:hydrogen-peroxide oxidoreductase (rxn00006_c0), EC 1.11.1.21, 1.11.1.6
   2 H2O2 -> 2 H2O + O2  (cytosol)
   Genes: MSBR3_RS02010 and MSBR3_RS09330

4. Formate:NAD+ oxidoreductase (rxn00371_c0), EC 1.17.1.9, 1.2.1.2
   NAD + Formate -> NADH + CO2  (cytosol)
   Genes: fdhD

Genes: MSBR3_RS05220, MSBR3_RS05225, MSBR3_RS06095, MSBR3_RS02010, MSBR3_RS09330, fdhD